# Metabolic pathways - Herbiconiux salviae (part 6 of 7)
KEGG pathway hea01100
Organism: Herbiconiux salviae (Prokaryotes > Bacteria > Actinomycetota > Herbiconiux)
The steps and any description are KEGG's general ones. This genome's genes are matched to them by orthology.

Further reactions:
  Heme <=> Biliverdin. Heme + 6 Reduced ferredoxin + 3 Oxygen + 6 H+ <=> Biliverdin + Fe2+ + CO + 6 Oxidized ferredoxin + 3 H2O (R11579, EC 1.14.15.20). Catalysed by heme oxygenase (biliverdin-producing, ferredoxin): HL652_18585.
  Hydroxyproline <=> L-1-Pyrroline-3-hydroxy-5-carboxylate. Hydroxyproline + NAD+ <=> L-1-Pyrroline-3-hydroxy-5-carboxylate + NADH + H+ (R03291, EC 1.5.1.2). Catalysed by pyrroline-5-carboxylate reductase: proC.
  Hydroxyproline <=> L-1-Pyrroline-3-hydroxy-5-carboxylate. Hydroxyproline + NADP+ <=> L-1-Pyrroline-3-hydroxy-5-carboxylate + NADPH + H+ (R03293, EC 1.5.1.2). Catalysed by pyrroline-5-carboxylate reductase: proC.
  L-Proline <=> D-Proline (R01255, EC 5.1.1.4). Catalysed by proline racemase: HL652_16865.
  alpha-D-Ribose 1-phosphate <=> D-Ribose 5-phosphate (R01057, EC 5.4.2.2). Catalysed by phosphoglucomutase: HL652_20495.
  UMP <=> UTP. UTP + H2O <=> UMP + Diphosphate (R00662, EC 3.6.1.-). Catalysed by nucleoside triphosphate pyrophosphatase: maf.
  UMP <=> Uridine. UMP + H2O <=> Uridine + Orthophosphate (R00963, EC 3.1.3.5, 3.1.3.-). Catalysed by 5'-nucleotidase: HL652_15970, HL652_15975; 5'-nucleotidase: HL652_17740; pyrimidine 5'-nucleotidase: HL652_09605.
  UMP <=> Uracil. UMP + Diphosphate <=> Uracil + 5-Phospho-alpha-D-ribose 1-diphosphate (R00966, EC 2.4.2.9). Catalysed by uracil phosphoribosyltransferase: upp (HL652_00040); pyrimidine operon attenuation protein / uracil phosphoribosyltransferase: pyrR (HL652_08165).
  Thiamin diphosphate <=> Thiamin monophosphate. Thiamin diphosphate + H2O <=> Thiamin monophosphate + Orthophosphate (R00615, EC 3.6.1.-). Catalysed by ribosome biogenesis GTPase / thiamine phosphate phosphatase: rsgA.
  Thiamin diphosphate <=> Thiamin triphosphate. Thiamin diphosphate + ADP <=> Thiamin triphosphate + AMP (R11319, EC 2.7.4.3). Catalysed by adenylate kinase: HL652_01270.
  1-Phosphatidyl-D-myo-inositol <=> Inositol 1-phosphate. 1-Phosphatidyl-D-myo-inositol + H2O <=> Inositol 1-phosphate + 1,2-Diacyl-sn-glycerol (R03332, EC 3.1.4.3). Catalysed by phospholipase C: HL652_15385.
  Inositol 1-phosphate <=> myo-Inositol. Inositol 1-phosphate + H2O <=> myo-Inositol + Orthophosphate (R01185, EC 3.1.3.25). Catalysed by myo-inositol-1(or 4)-monophosphatase: HL652_14935.
  myo-Inositol <=> 2,4,6/3,5-Pentahydroxycyclohexanone. myo-Inositol + NAD+ <=> 2,4,6/3,5-Pentahydroxycyclohexanone + NADH + H+ (R01183, EC 1.1.1.18). Catalysed by myo-inositol 2-dehydrogenase / D-chiro-inositol 1-dehydrogenase: HL652_16835, HL652_17575.
  2,4,6/3,5-Pentahydroxycyclohexanone <=> 3D-3,5/4-Trihydroxycyclohexane-1,2-dione. 2,4,6/3,5-Pentahydroxycyclohexanone <=> 3D-3,5/4-Trihydroxycyclohexane-1,2-dione + H2O (R02782, EC 4.2.1.44). Catalysed by inosose dehydratase: HL652_16830, HL652_17520, HL652_17565.
  3D-3,5/4-Trihydroxycyclohexane-1,2-dione <=> 5-Deoxy-D-glucuronate. 3D-3,5/4-Trihydroxycyclohexane-1,2-dione + H2O <=> 5-Deoxy-D-glucuronate (R08603, EC 3.7.1.22). Catalysed by 3D-(3,5/4)-trihydroxycyclohexane-1,2-dione acylhydrolase (decyclizing): iolD (HL652_17590).
  5-Deoxy-D-glucuronate <=> 2-Deoxy-5-keto-D-gluconic acid (R08503, EC 5.3.1.30). Catalysed by 5-deoxy-glucuronate isomerase: iolB (HL652_17585).
  Menaquinone <=> Menaquinol. Menaquinone + H+ + NADH <=> Menaquinol + NAD+ (R02964, EC 1.6.5.2). Catalysed by NAD(P)H dehydrogenase (quinone): HL652_02760, HL652_09695, HL652_11305, HL652_18160.
  4-Hydroxybenzoate <=> 4-Hydroxybenzaldehyde. 4-Hydroxybenzaldehyde + NAD+ + H2O <=> 4-Hydroxybenzoate + NADH + H+ (R01293, EC 1.2.1.28). Catalysed by benzaldehyde dehydrogenase (NAD): HL652_19895.
  4-Hydroxybenzaldehyde <=> 4-Cresol. 4-Cresol + 4 Oxidized azurin + H2O <=> 4-Hydroxybenzaldehyde + 4 Reduced azurin + 4 H+ (R02675, EC 1.17.9.1). Catalysed by 4-cresol dehydrogenase (hydroxylating) flavoprotein subunit: HL652_11125, HL652_11250, HL652_11255, HL652_11275.
  4-Hydroxybenzoate <=> 3,4-Dihydroxybenzoate. 4-Hydroxybenzoate + Oxygen + NADPH + H+ <=> 3,4-Dihydroxybenzoate + NADP+ + H2O (R01298, EC 1.14.13.2). Catalysed by p-hydroxybenzoate 3-monooxygenase: HL652_19900.
  2-Polyprenyl-6-methoxy-1,4-benzoquinone <=> 2-Polyprenyl-3-methyl-6-methoxy-1,4-benzoquinone. 2-Polyprenyl-6-methoxy-1,4-benzoquinone + S-Adenosyl-L-methionine <=> 2-Polyprenyl-3-methyl-6-methoxy-1,4-benzoquinone + S-Adenosyl-L-homocysteine (R08774). Catalysed by demethylmenaquinone methyltransferase / 2-methoxy-6-polyprenyl-1,4-benzoquinol methylase: HL652_14995.
  Links Ubiquinol and Ubiquinone. 2 Ubiquinol + Oxygen + 4 H+ <=> 2 Ubiquinone + 2 H2O + 4 H+ (R11325, EC 7.1.1.7). Catalysed by cytochrome bd ubiquinol oxidase subunit I: HL652_04745; cytochrome bd ubiquinol oxidase subunit II: cydB (HL652_04750).
  meso-2,6-Diaminoheptanedioate <=> UDP-N-acetylmuramoyl-L-alanyl-gamma-D-glutamyl-meso-2,6-diaminopimelate. ATP + UDP-N-acetylmuramoyl-L-alanyl-D-glutamate + meso-2,6-Diaminoheptanedioate <=> ADP + Orthophosphate + UDP-N-acetylmuramoyl-L-alanyl-gamma-D-glutamyl-meso-2,6-diaminopimelate (R02788, EC 6.3.2.13). Catalysed by UDP-N-acetylmuramoyl-L-alanyl-D-glutamate--2,6-diaminopimelate ligase: HL652_06595.
  UDP-N-acetylmuramoyl-L-alanyl-gamma-D-glutamyl-meso-2,6-diaminopimelate <=> UDP-N-acetylmuramoyl-L-alanyl-D-glutamyl-6-carboxy-L-lysyl-D-alanyl-D-alanine. ATP + UDP-N-acetylmuramoyl-L-alanyl-gamma-D-glutamyl-meso-2,6-diaminopimelate + D-Alanyl-D-alanine <=> ADP + Orthophosphate + UDP-N-acetylmuramoyl-L-alanyl-D-glutamyl-6-carboxy-L-lysyl-D-alanyl-D-alanine (R04617, EC 6.3.2.10). Catalysed by UDP-N-acetylmuramoyl-tripeptide--D-alanyl-D-alanine ligase: HL652_06600.
  UDP-N-acetylmuramoyl-L-alanyl-D-glutamyl-6-carboxy-L-lysyl-D-alanyl-D-alanine <=> Undecaprenyl-diphospho-N-acetylmuramoyl-L-alanyl-D-glutamyl-meso-2,6-diaminopimeloyl-D-alanyl-D-alanine. UDP-N-acetylmuramoyl-L-alanyl-D-glutamyl-6-carboxy-L-lysyl-D-alanyl-D-alanine + di-trans,poly-cis-Undecaprenyl phosphate <=> UMP + Undecaprenyl-diphospho-N-acetylmuramoyl-L-alanyl-D-glutamyl-meso-2,6-diaminopimeloyl-D-alanyl-D-alanine (R05630, EC 2.7.8.13). Catalysed by phospho-N-acetylmuramoyl-pentapeptide-transferase: HL652_06605.
  Undecaprenyl-diphospho-N-acetylmuramoyl-L-alanyl-D-glutamyl-meso-2,6-diaminopimeloyl-D-alanyl-D-alanine <=> Undecaprenyl-diphospho-N-acetylmuramoyl-(N-acetylglucosamine)-L-alanyl-D-glutamyl-meso-2,6-diaminopimeloyl-D-alanyl-D-alanine. Undecaprenyl-diphospho-N-acetylmuramoyl-L-alanyl-D-glutamyl-meso-2,6-diaminopimeloyl-D-alanyl-D-alanine + UDP-N-acetyl-alpha-D-glucosamine <=> Undecaprenyl-diphospho-N-acetylmuramoyl-(N-acetylglucosamine)-L-alanyl-D-glutamyl-meso-2,6-diaminopimeloyl-D-alanyl-D-alanine + UDP (R05032, EC 2.4.1.227). Catalysed by UDP-N-acetylglucosamine--N-acetylmuramyl-(pentapeptide) pyrophosphoryl-undecaprenol N-acetylglucosamine transferase: HL652_06620.
  Sucrose <=> D-Glucose + D-Fructose. Sucrose + H2O <=> D-Fructose + D-Glucose (R00801, EC 3.2.1.10, 3.2.1.20). Catalysed by oligo-1,6-glucosidase: HL652_15135; alpha-glucosidase: HL652_00190, HL652_14925, HL652_17130, HL652_19280.
  alpha,alpha-Trehalose <=> D-Glucose. alpha,alpha-Trehalose + Orthophosphate <=> D-Glucose + beta-D-Glucose 1-phosphate (R02727, EC 2.4.1.64). Catalysed by alpha,alpha-trehalose phosphorylase: HL652_19350.
  UDP-glucose <=> alpha,alpha'-Trehalose 6-phosphate. UDP-glucose + alpha-D-Glucose 6-phosphate <=> UDP + alpha,alpha'-Trehalose 6-phosphate (R02737, EC 2.4.1.15). Catalysed by trehalose 6-phosphate synthase/phosphatase: otsB (HL652_12160).
  alpha,alpha'-Trehalose 6-phosphate <=> alpha,alpha-Trehalose. alpha,alpha'-Trehalose 6-phosphate + H2O <=> alpha,alpha-Trehalose + Orthophosphate (R02778, EC 3.1.3.12). Catalysed by trehalose 6-phosphate synthase/phosphatase: otsB.
  Cellobiose <=> D-Glucose. Cellobiose + H2O <=> 2 D-Glucose (R00306, EC 3.2.1.21). Catalysed by beta-glucosidase: HL652_02215, HL652_06685; beta-glucosidase: HL652_10365, HL652_11670, HL652_15555, HL652_19410.
  Cellulose <=> Cellodextrin. Cellulose + H2O <=> Cellulose + Cellodextrin (R11307, EC 3.2.1.4). Catalysed by endoglucanase: HL652_05860, HL652_11565, HL652_13925, HL652_20185.
  Cellodextrin <=> Cellobiose. Cellodextrin + (n-2) H2O <=> (n-2) D-Glucose + Cellobiose (R02887, EC 3.2.1.21). Catalysed by beta-glucosidase: HL652_02215, HL652_06685; beta-glucosidase: HL652_10365, HL652_11670, HL652_15555, HL652_19410.
  Cellodextrin <=> Cellobiose (R11308, EC 3.2.1.4). Catalysed by endoglucanase: HL652_05860, HL652_11565, HL652_13925, HL652_20185.
  beta-D-Glucoside <=> D-Glucose. beta-D-Glucoside + H2O <=> D-Glucose + ROH (R03527, EC 3.2.1.21). Catalysed by beta-glucosidase: HL652_02215, HL652_06685; beta-glucosidase: HL652_10365, HL652_11670, HL652_15555, HL652_19410.
  D-Glucuronolactone <=> D-Glucarate. D-Glucuronolactone + NAD+ + 2 H2O <=> D-Glucarate + NADH + H+ (R02957, EC 1.2.1.3). Catalysed by aldehyde dehydrogenase (NAD+): HL652_08895, HL652_08970, HL652_16025.
  D-Glucarate <=> 5-Dehydro-4-deoxy-D-glucarate. D-Glucarate <=> 5-Dehydro-4-deoxy-D-glucarate + H2O (R02752, EC 4.2.1.40). Catalysed by glucarate dehydratase: HL652_17160.
  5-Dehydro-4-deoxy-D-glucarate <=> 2,5-Dioxopentanoate. 5-Dehydro-4-deoxy-D-glucarate <=> 2,5-Dioxopentanoate + H2O + CO2 (R02279, EC 4.2.1.41). Catalysed by 5-dehydro-4-deoxyglucarate dehydratase: HL652_20145.
  D-Glucarate <=> 2-Dehydro-3-deoxy-D-glucarate. D-Glucarate <=> 2-Dehydro-3-deoxy-D-glucarate + H2O (R08056, EC 4.2.1.40). Catalysed by glucarate dehydratase: HL652_17160.
  2-Dehydro-3-deoxy-L-arabinonate <=> 2,5-Dioxopentanoate. 2-Dehydro-3-deoxy-L-arabinonate <=> 2,5-Dioxopentanoate + H2O (R02278, EC 4.2.1.43). Catalysed by 2-keto-3-deoxy-L-arabinonate dehydratase: HL652_17435, HL652_17800.
  3-Dehydro-L-gulonate <=> 3-Dehydro-L-gulonate 6-phosphate. 3-Dehydro-L-gulonate + ATP <=> 3-Dehydro-L-gulonate 6-phosphate + ADP (R07127, EC 2.7.1.53). Catalysed by L-xylulokinase: HL652_05410.
  L-Xylulose <=> L-Xylulose 5-phosphate. ATP + L-Xylulose <=> ADP + L-Xylulose 5-phosphate (R01901, EC 2.7.1.53). Catalysed by L-xylulokinase: HL652_05410.
  L-Xylulose <=> L-Xylulose 1-phosphate. ATP + L-Xylulose <=> ADP + L-Xylulose 1-phosphate (R01902, EC 2.7.1.5). Catalysed by rhamnulokinase: HL652_02410, HL652_05430.
  L-Arabinose <=> L-Ribulose (R01761, EC 5.3.1.4). Catalysed by L-arabinose isomerase: araA (HL652_03800), HL652_20090.
  O-Succinyl-L-homoserine <=> 2-Oxobutanoate. O-Succinyl-L-homoserine + H2O <=> 2-Oxobutanoate + Succinate + Ammonia (R00999, EC 2.5.1.48). Catalysed by cystathionine gamma-synthase: HL652_14295.
  O-Succinyl-L-homoserine <=> L-Homocysteine. O-Succinyl-L-homoserine + Hydrogen sulfide <=> L-Homocysteine + Succinate (R01288, EC 2.5.1.48). Catalysed by cystathionine gamma-synthase: HL652_14295.
  Indole-3-acetaldehyde <=> Indole-3-acetate. Indole-3-acetaldehyde + NAD+ + H2O <=> Indole-3-acetate + NADH + H+ (R02678, EC 1.2.1.3). Catalysed by aldehyde dehydrogenase (NAD+): HL652_08895, HL652_08970, HL652_16025.
  (Indol-3-yl)acetamide <=> Indole-3-acetate. (Indol-3-yl)acetamide + H2O <=> Indole-3-acetate + Ammonia (R03096, EC 3.5.1.4). Catalysed by amidase: HL652_09275, HL652_10695, HL652_16735, HL652_18705, HL652_21430.
  3-Oxoadipyl-CoA <=> 3-Oxoadipate. Succinyl-CoA + 3-Oxoadipate <=> Succinate + 3-Oxoadipyl-CoA (R02990, EC 2.8.3.6). Catalysed by 3-oxoadipate CoA-transferase, alpha subunit: HL652_03120; 3-oxoadipate CoA-transferase, beta subunit: HL652_03115.
  3-Oxoadipate <=> 2-Maleylacetate. 3-Oxoadipate + NAD+ <=> 2-Maleylacetate + NADH + H+ (R02988, EC 1.3.1.32). Catalysed by maleylacetate reductase: HL652_03100.
  3-Oxoadipate <=> 2-Maleylacetate. 3-Oxoadipate + NADP+ <=> 2-Maleylacetate + NADPH + H+ (R02989, EC 1.3.1.32). Catalysed by maleylacetate reductase: HL652_03100.
  L-Formylkynurenine <=> Formylanthranilate. L-Formylkynurenine + H2O <=> Formylanthranilate + L-Alanine (R03936, EC 3.7.1.3). Catalysed by kynureninase: kynU.
  Formylanthranilate <=> Anthranilate. Formylanthranilate + H2O <=> Formate + Anthranilate (R00988, EC 3.5.1.9). Catalysed by arylformamidase: HL652_17410.
  Anthranilate <=> L-Kynurenine. L-Kynurenine + H2O <=> Anthranilate + L-Alanine (R00987, EC 3.7.1.3). Catalysed by kynureninase: kynU.
  3-Hydroxyanthranilate <=> Cinnavalininate. 2 3-Hydroxyanthranilate + 4 Oxygen <=> Cinnavalininate + 2 Superoxide + 2 Hydrogen peroxide + 2 H+ (R02670, EC 1.11.1.6). Catalysed by catalase: HL652_15960.
  Nicotinate D-ribonucleotide <=> Nicotinate. Nicotinate D-ribonucleotide + Diphosphate + ADP + Orthophosphate <=> Nicotinate + 5-Phospho-alpha-D-ribose 1-diphosphate + ATP + H2O + H+ (R01724, EC 6.3.4.21). Catalysed by nicotinate phosphoribosyltransferase: HL652_09505.
  Nicotinate <=> Nicotinamide. Nicotinamide + H2O <=> Nicotinate + Ammonia (R01268, EC 3.5.1.19). Catalysed by nicotinamidase/pyrazinamidase: HL652_13325.
  Nicotinate D-ribonucleotide <=> Deamino-NAD+. Deamino-NAD+ + H2O <=> AMP + Nicotinate D-ribonucleotide (R03004, EC 3.6.1.22). Catalysed by NAD+ diphosphatase: nudC (HL652_09940).
  Nicotinate D-ribonucleotide <=> Nicotinate D-ribonucleoside. Nicotinate D-ribonucleotide + H2O <=> Nicotinate D-ribonucleoside + Orthophosphate (R03346, EC 3.1.3.5). Catalysed by 5'-nucleotidase: HL652_15970, HL652_15975; 5'-nucleotidase: HL652_17740.
  Nicotinate D-ribonucleoside <=> Nicotinate. Nicotinate D-ribonucleoside + Orthophosphate <=> Nicotinate + alpha-D-Ribose 1-phosphate + H+ (R02295, EC 2.4.2.1). Catalysed by purine-nucleoside phosphorylase: HL652_13090.
  NAD+ <=> NADP+. ATP + NAD+ <=> ADP + NADP+ (R00104, EC 2.7.1.23). Catalysed by NAD+ kinase: HL652_05115.
  NAD+ <=> NADP+. NADPH + NAD+ + H+ <=> NADP+ + NADH + H+ (R13176, EC 7.1.1.1). Catalysed by proton-translocating NAD(P)+ transhydrogenase subunit alpha: HL652_00150, HL652_12190; proton-translocating NAD(P)+ transhydrogenase subunit beta: pntB (HL652_00155).
  dGDP <=> dGTP. dGTP + Pyruvate <=> dGDP + Phosphoenolpyruvate (R01858, EC 2.7.1.40). Catalysed by pyruvate kinase: pyk.
  dGDP <=> dGMP. ATP + dGMP <=> ADP + dGDP (R02090, EC 2.7.4.8). Catalysed by guanylate kinase: gmk.
  dCDP <=> dCMP. ATP + dCMP <=> ADP + dCDP (R01665, EC 2.7.4.25). Catalysed by CMP/dCMP kinase: cmk.
  Links Enzyme N6-(lipoyl)lysine + 4-Methyl-2-oxopentanoate and [Dihydrolipoyllysine-residue (2-methylpropanoyl)transferase] S-(3-methylbutanoyl)dihydrolipoyllysine. 4-Methyl-2-oxopentanoate + Enzyme N6-(lipoyl)lysine <=> [Dihydrolipoyllysine-residue (2-methylpropanoyl)transferase] S-(3-methylbutanoyl)dihydrolipoyllysine + CO2 (R01702, EC 1.2.4.4). Catalysed by 2-oxoisovalerate dehydrogenase E1 component subunit alpha: HL652_18675; 2-oxoisovalerate dehydrogenase E1 component subunit beta: HL652_18670; 2-oxoisovalerate dehydrogenase E1 component: HL652_11140, HL652_15915.
  GDP-mannose <=> GDP-D-mannuronate. GDP-mannose + H2O + 2 NAD+ <=> GDP-D-mannuronate + 2 NADH + 2 H+ (R00880, EC 1.1.1.132). Catalysed by GDP-mannose 6-dehydrogenase: HL652_13685.
  L-Alanine <=> Pyruvate. L-Alanine + NAD+ + H2O <=> Pyruvate + Ammonia + NADH + H+ (R00396, EC 1.4.1.1). Catalysed by alanine dehydrogenase: ald (HL652_20680).
  L-Alanine <=> D-Alanine (R00401, EC 5.1.1.1). Catalysed by alanine racemase: alr (HL652_01385), alr (HL652_01390), alr (HL652_07260).
  2,3-Dihydroxytoluene <=> 2-Hydroxy-6-keto-2,4-heptadienoate. 2,3-Dihydroxytoluene + Oxygen <=> 2-Hydroxy-6-keto-2,4-heptadienoate (R04089, EC 1.13.11.2). Catalysed by catechol 2,3-dioxygenase: HL652_15950.
  Formate <=> Oxalate. Oxalate <=> Formate + CO2 (R00522, EC 4.1.1.2). Catalysed by oxalate decarboxylase: HL652_15495.
  4-Guanidinobutanamide <=> 4-Guanidinobutanoate. 4-Guanidinobutanamide + H2O <=> 4-Guanidinobutanoate + Ammonia (R03180, EC 3.5.1.4). Catalysed by amidase: HL652_09275, HL652_10695, HL652_16735, HL652_18705, HL652_21430.
  Indole <=> L-Tryptophan. L-Serine + Indole <=> L-Tryptophan + H2O (R00674, EC 4.2.1.20). Catalysed by tryptophan synthase alpha chain: HL652_08040; tryptophan synthase beta chain: trpB.
  Pyridoxal phosphate <=> Pyridoxamine phosphate. Pyridoxamine phosphate + H2O + Oxygen <=> Pyridoxal phosphate + Ammonia + Hydrogen peroxide (R00277, EC 1.4.3.5). Catalysed by pyridoxamine 5'-phosphate oxidase: HL652_10635.
  Pyridoxamine phosphate <=> Pyridoxamine. ATP + Pyridoxamine <=> ADP + Pyridoxamine phosphate (R02493, EC 2.7.1.35). Catalysed by pyridoxine kinase: pdxY.
  D-Gluconic acid <=> D-Glucono-1,5-lactone. D-Glucono-1,5-lactone + H2O <=> D-Gluconic acid (R01519, EC 3.1.1.17). Catalysed by gluconolactonase: HL652_17015.
  D-Gluconic acid <=> 6-Phospho-D-gluconate. ATP + D-Gluconic acid <=> ADP + 6-Phospho-D-gluconate (R01737, EC 2.7.1.12). Catalysed by gluconokinase: HL652_05685, HL652_21320.
  2-Dehydro-3-deoxy-D-gluconate <=> (4S)-4,6-Dihydroxy-2,5-dioxohexanoate. 2-Dehydro-3-deoxy-D-gluconate + NAD+ <=> (4S)-4,6-Dihydroxy-2,5-dioxohexanoate + NADH + H+ (R01542, EC 1.1.1.127). Catalysed by 2-dehydro-3-deoxy-D-gluconate 5-dehydrogenase: HL652_02125.
  O-Phospho-L-serine <=> L-Cysteine. O-Phospho-L-serine + Hydrogen sulfide <=> L-Cysteine + Orthophosphate (R07274, EC 2.5.1.47). Catalysed by cysteine synthase: cysK.
  N-Formyl-4-amino-5-aminomethyl-2-methylpyrimidine <=> 4-Amino-5-aminomethyl-2-methylpyrimidine. N-Formyl-4-amino-5-aminomethyl-2-methylpyrimidine + H2O <=> 4-Amino-5-aminomethyl-2-methylpyrimidine + Formate (R11313, EC 3.5.1.-). Catalysed by formylaminopyrimidine deformylase: HL652_14605.
  3-Hydroxy-9,10-secoandrosta-1,3,5(10)-triene-9,17-dione <=> 3,4-Dihydroxy-9,10-secoandrosta-1,3,5(10)-triene-9,17-dione. 3-Hydroxy-9,10-secoandrosta-1,3,5(10)-triene-9,17-dione + Reduced FMN + Oxygen <=> 3,4-Dihydroxy-9,10-secoandrosta-1,3,5(10)-triene-9,17-dione + FMN + H2O (R09819, EC 1.14.14.12). Catalysed by 3-hydroxy-9,10-secoandrosta-1,3,5(10)-triene-9,17-dione monooxygenase: HL652_11365, HL652_17335, HL652_19960; 3-hydroxy-9,10-secoandrosta-1,3,5(10)-triene-9,17-dione monooxygenase reductase component: HL652_19940, HL652_20690.
  Thymine <=> Thymidine. Thymidine + Orthophosphate <=> Thymine + 2-Deoxy-D-ribose 1-phosphate (R01570, EC 2.4.2.4). Catalysed by thymidine phosphorylase: HL652_13170.
  Thymidine <=> dTMP. ATP + Thymidine <=> ADP + dTMP (R01567, EC 2.7.1.21). Catalysed by thymidine kinase: HL652_13500.
  dTTP <=> dTMP. dTTP + H2O <=> dTMP + Diphosphate (R11323, EC 3.6.1.-). Catalysed by nucleoside triphosphate pyrophosphatase: maf.
  Thymidine <=> dTMP. dTMP + H2O <=> Thymidine + Orthophosphate (R01569, EC 3.1.3.5, 3.1.3.-). Catalysed by 5'-nucleotidase: HL652_15970, HL652_15975; 5'-nucleotidase: HL652_17740; pyrimidine 5'-nucleotidase: HL652_09605.
  3-Oxopimeloyl-CoA <=> Glutaryl-CoA. 3-Oxopimeloyl-CoA + CoA <=> Glutaryl-CoA + Acetyl-CoA (R05586, EC 2.3.1.16). Catalysed by acetyl-CoA acyltransferase: HL652_08380.
  Biotin <=> Biotinyl-5'-AMP. ATP + Biotin <=> Diphosphate + Biotinyl-5'-AMP (R01074, EC 6.3.4.15). Catalysed by BirA family transcriptional regulator, biotin operon repressor / biotin---[acetyl-CoA-carboxylase] ligase: HL652_13010.
  Biotinyl-5'-AMP <=> Holo-[carboxylase]. Biotinyl-5'-AMP + Apo-[carboxylase] <=> AMP + Holo-[carboxylase] (R05145, EC 6.3.4.15). Catalysed by BirA family transcriptional regulator, biotin operon repressor / biotin---[acetyl-CoA-carboxylase] ligase: HL652_13010.
  Allantoate <=> (S)-Ureidoglycine. Allantoate + H2O <=> (S)-Ureidoglycine + Ammonia + CO2 (R02423, EC 3.5.3.9). Catalysed by allantoate deiminase: HL652_10685.
  HCO3- <=> CO2. HCO3- + H+ <=> CO2 + H2O (R10092, EC 4.2.1.1). Catalysed by carbonic anhydrase: HL652_10265.
  (S)-Ureidoglycine <=> Glycine. (S)-Ureidoglycine + Glyoxylate <=> Glycine + Oxalureate (R10908, EC 2.6.1.112). Catalysed by (S)-ureidoglycine---glyoxylate transaminase: HL652_10690.
  ADP-glucose <=> alpha-Maltose 1-phosphate. ADP-glucose + D-Glucose 1-phosphate <=> ADP + alpha-Maltose 1-phosphate (R11530, EC 2.4.1.342). Catalysed by alpha-maltose-1-phosphate synthase: glgA (HL652_07765).
  alpha-Maltose 1-phosphate <=> Amylose. alpha-Maltose 1-phosphate + Amylose(n) <=> Orthophosphate + Amylose(n+2) (R09994, EC 2.4.99.16). Catalysed by starch synthase (maltosyl-transferring): HL652_04030.
  Starch <=> Dextrin. Starch <=> Dextrin + Maltose (R02112, EC 3.2.1.1, 3.2.1.133, 3.2.1.2). Catalysed by beta-amylase: HL652_09790; cyclomaltodextrinase / maltogenic alpha-amylase / neopullulanase: HL652_19300, HL652_20295; maltose alpha-D-glucosyltransferase / alpha-amylase: treS (HL652_07740).
  Starch <=> Cyclomaltodextrin (R11260, EC 2.4.1.19). Catalysed by cyclomaltodextrin glucanotransferase: HL652_19275.
  Cyclomaltodextrin <=> Maltodextrin. Cyclomaltodextrin + H2O <=> Maltodextrin (R03122, EC 3.2.1.54). Catalysed by cyclomaltodextrinase / maltogenic alpha-amylase / neopullulanase: HL652_19300, HL652_20295.
  Maltodextrin <=> Maltose. Maltodextrin + H2O <=> Maltose (R11262, EC 3.2.1.1, 3.2.1.133, 3.2.1.2). Catalysed by beta-amylase: HL652_09790; cyclomaltodextrinase / maltogenic alpha-amylase / neopullulanase: HL652_19300, HL652_20295; maltose alpha-D-glucosyltransferase / alpha-amylase: treS.
  Maltose <=> D-Glucose. Maltose + H2O <=> 2 D-Glucose (R00028, EC 3.2.1.20). Catalysed by alpha-glucosidase: HL652_00190, HL652_14925, HL652_17130, HL652_19280.
  Maltose <=> alpha,alpha-Trehalose (R01557, EC 5.4.99.16). Catalysed by maltose alpha-D-glucosyltransferase / alpha-amylase: treS.
  Maltose <=> alpha-Maltose 1-phosphate. ATP + Maltose <=> ADP + alpha-Maltose 1-phosphate (R09945, EC 2.7.1.175). Catalysed by maltokinase: HL652_20510.
  S-Adenosyl-L-homocysteine <=> S-Inosyl-L-homocysteine. S-Adenosyl-L-homocysteine + H2O <=> S-Inosyl-L-homocysteine + Ammonia (R00193, EC 3.5.4.28). Catalysed by 5-methylthioadenosine/S-adenosylhomocysteine deaminase: HL652_00485, HL652_11520, HL652_19620.
  Tetrahydrobiopterin <=> 7,8-Dihydrobiopterin. Tetrahydrobiopterin + NADP+ <=> 7,8-Dihydrobiopterin + NADPH + H+ (R11765, EC 1.5.1.3). Catalysed by dihydrofolate reductase: HL652_00980.
  Naringenin 7-O-beta-D-glucoside <=> Naringin. Naringin + H2O <=> Naringenin 7-O-beta-D-glucoside + beta-L-Rhamnose (R13064, EC 3.2.1.40). Catalysed by alpha-L-rhamnosidase: HL652_02255, HL652_16370, HL652_16780, HL652_20225, HL652_20395.
  Naringenin <=> Naringenin 7-O-beta-D-glucoside. Naringenin 7-O-beta-D-glucoside + H2O <=> Naringenin + beta-D-Glucose (R13081, EC 3.2.1.21). Catalysed by beta-glucosidase: HL652_02215, HL652_06685; beta-glucosidase: HL652_10365, HL652_11670, HL652_15555, HL652_19410.
  (S)-4-Hydroxymandelonitrile <=> Dhurrin. Dhurrin + H2O <=> (S)-4-Hydroxymandelonitrile + beta-D-Glucose (R10035, EC 3.2.1.21). Catalysed by beta-glucosidase: HL652_02215, HL652_06685; beta-glucosidase: HL652_10365, HL652_11670, HL652_15555, HL652_19410.
  Reduced FMN <=> FMN. Reduced FMN + NADP+ <=> FMN + NADPH + H+ (R05706, EC 1.5.1.38). Catalysed by FMN reductase: HL652_08845, HL652_20685.
  S-(Hydroxymethyl)glutathione <=> S-Formylglutathione. S-(Hydroxymethyl)glutathione + NAD+ <=> S-Formylglutathione + NADH + H+ (R06983, EC 1.1.1.284). Catalysed by S-(hydroxymethyl)glutathione dehydrogenase / alcohol dehydrogenase: HL652_11120, HL652_11160, HL652_11260, HL652_15995.
  D-Galactaro-1,4-lactone <=> 5-Dehydro-4-deoxy-D-glucarate (R10847, EC 5.5.1.27). Catalysed by D-galactarolactone cycloisomerase: HL652_18515.
  5-Oxoproline <=> L-Glutamate. ATP + 5-Oxoproline + 2 H2O <=> ADP + Orthophosphate + L-Glutamate (R00251, EC 3.5.2.9). Catalysed by 5-oxoprolinase (ATP-hydrolysing) subunit A: HL652_07950.
  Propanoate <=> Propanoyl-CoA. ATP + Propanoate + CoA <=> AMP + Diphosphate + Propanoyl-CoA (R00925, EC 6.2.1.1). Catalysed by acetyl-CoA synthetase: acs, HL652_17060.
  Propanoate <=> Propanoyl phosphate. ATP + Propanoate <=> ADP + Propanoyl phosphate (R01353, EC 2.7.2.1). Catalysed by acetate kinase: HL652_13985.
  D-Tagatose 6-phosphate <=> D-Tagatose 1,6-bisphosphate. D-Tagatose 6-phosphate + ATP <=> D-Tagatose 1,6-bisphosphate + ADP (R03236, EC 2.7.1.11). Catalysed by ATP-dependent phosphofructokinase / diphosphate-dependent phosphofructokinase: HL652_07935.
  myo-Inositol 4-phosphate <=> myo-Inositol. myo-Inositol 4-phosphate + H2O <=> myo-Inositol + Orthophosphate (R01186, EC 3.1.3.25). Catalysed by myo-inositol-1(or 4)-monophosphatase: HL652_14935.
  Glycerone <=> Glycerone phosphate. Phosphoenolpyruvate + Glycerone <=> Pyruvate + Glycerone phosphate (R01012, EC 2.7.1.121). Catalysed by phosphoenolpyruvate---glycerone phosphotransferase subunit DhaK: dhaK (HL652_02810), dhaK (HL652_07095); phosphoenolpyruvate---glycerone phosphotransferase subunit DhaL: dhaL (HL652_02805), dhaL (HL652_07100); phosphoenolpyruvate---glycerone phosphotransferase subunit DhaM: dhaM (HL652_07105).
  Agmatine <=> N-Carbamoylputrescine. Agmatine + H2O <=> N-Carbamoylputrescine + Ammonia (R01416, EC 3.5.3.12). Catalysed by agmatine deiminase: HL652_18700.
  Putrescine <=> 4-Aminobutyraldehyde. Putrescine + Oxygen + H2O <=> 4-Aminobutyraldehyde + Ammonia + Hydrogen peroxide (R01151, EC 1.4.3.10). Catalysed by putrescine oxidase: HL652_15090.
  4-Aminobutyraldehyde <=> 4-Aminobutanoate. 4-Aminobutyraldehyde + NADP+ + H2O <=> 4-Aminobutanoate + NADPH + H+ (R01986, EC 1.2.1.3). Catalysed by aldehyde dehydrogenase (NAD+): HL652_08895, HL652_08970, HL652_16025.
  4-Aminobutyraldehyde <=> 4-Aminobutanoate. 4-Aminobutyraldehyde + NAD+ + H2O <=> 4-Aminobutanoate + NADH + H+ (R02549, EC 1.2.1.3). Catalysed by aldehyde dehydrogenase (NAD+): HL652_08895, HL652_08970, HL652_16025.
  Putrescine <=> N-Acetylputrescine. Acetyl-CoA + Putrescine <=> CoA + N-Acetylputrescine (R01154, EC 2.3.1.57). Catalysed by diamine N-acetyltransferase: HL652_01610.
  5-Hydroxy-N-formylkynurenine <=> 5-Hydroxykynurenine. 5-Hydroxy-N-formylkynurenine + H2O <=> 5-Hydroxykynurenine + Formate (R04911, EC 3.5.1.9). Catalysed by arylformamidase: HL652_17410.
  3,4-Dihydroxymandelaldehyde <=> 3,4-Dihydroxyphenylethyleneglycol. 3,4-Dihydroxyphenylethyleneglycol + NAD+ <=> 3,4-Dihydroxymandelaldehyde + NADH + H+ (R04880, EC 1.1.1.1). Catalysed by alcohol dehydrogenase: HL652_07345; S-(hydroxymethyl)glutathione dehydrogenase / alcohol dehydrogenase: HL652_11120, HL652_11160, HL652_11260, HL652_15995; alcohol dehydrogenase, propanol-preferring: HL652_14905.
  Creatinine <=> Creatine. Creatinine + H2O <=> Creatine (R01884, EC 3.5.2.10). Catalysed by creatinine amidohydrolase: HL652_09270, HL652_10630.
  Creatinine <=> N-Methylhydantoin. Creatinine + H2O <=> N-Methylhydantoin + Ammonia (R02922, EC 3.5.4.21). Catalysed by cytosine/creatinine deaminase: HL652_10605; cytosine/creatinine deaminase: HL652_14505.
  N-Methylhydantoin <=> N-Carbamoylsarcosine. ATP + N-Methylhydantoin + 2 H2O <=> ADP + Orthophosphate + N-Carbamoylsarcosine (R03187, EC 3.5.2.14). Catalysed by N-methylhydantoinase A: HL652_11225; N-methylhydantoinase B: HL652_11220.
  L-Glutamate 5-semialdehyde <=> L-Glutamate. L-Glutamate 5-semialdehyde + NAD+ + H2O <=> L-Glutamate + NADH + H+ (R00245, EC 1.2.1.88). Catalysed by RHH-type transcriptional regulator, proline utilization regulon repressor / proline dehydrogenase / delta 1-pyrroline-5-carboxylate dehydrogenase: HL652_19200.
  Parapyruvate <=> Pyruvate. Parapyruvate <=> 2 Pyruvate (R00008, EC 4.1.3.17). Catalysed by 4-hydroxy-4-methyl-2-oxoglutarate aldolase: HL652_17155, HL652_18105.
  D-Galactose <=> D-Tagatose (R13545, EC 5.3.1.4). Catalysed by L-arabinose isomerase: araA, HL652_20090.
  Arabinan <=> L-Arabinose. Arabinan + H2O <=> Arabinan + L-Arabinose (R01762, EC 3.2.1.55). Catalysed by alpha-L-arabinofuranosidase: HL652_11665.
  Raffinose <=> Sucrose. Raffinose + H2O <=> D-Galactose + Sucrose (R01103, EC 3.2.1.22). Catalysed by alpha-galactosidase: melA (HL652_14775), melA (HL652_14805).
  Melibiose <=> D-Glucose. Melibiose + H2O <=> D-Galactose + D-Glucose (R01101, EC 3.2.1.22). Catalysed by alpha-galactosidase: melA.
  D-Gal alpha 1->6D-Gal alpha 1->6D-Glucose <=> D-Galactose. D-Gal alpha 1->6D-Gal alpha 1->6D-Glucose + H2O <=> D-Galactose + Melibiose (R05549, EC 3.2.1.22). Catalysed by alpha-galactosidase: melA.
  Raffinose <=> Stachyose. Stachyose + H2O <=> Raffinose + D-Galactose (R03634, EC 3.2.1.22). Catalysed by alpha-galactosidase: melA.
  sn-Glycerol 3-phosphate <=> Glycerol. sn-Glycerol 3-phosphate + H2O <=> Glycerol + Orthophosphate (R00841, EC 3.1.3.21). Catalysed by glycerol-1-phosphatase: HL652_05100.
  sn-Glycerol 3-phosphate <=> Glycerone phosphate. sn-Glycerol 3-phosphate + NAD+ <=> Glycerone phosphate + NADH + H+ (R00842, EC 1.1.1.94). Catalysed by glycerol-3-phosphate dehydrogenase (NAD(P)+): HL652_10915.
  sn-Glycerol 3-phosphate <=> Glycerone phosphate. sn-Glycerol 3-phosphate + NADP+ <=> Glycerone phosphate + NADPH + H+ (R00844, EC 1.1.1.94). Catalysed by glycerol-3-phosphate dehydrogenase (NAD(P)+): HL652_10915.
  sn-Glycerol 3-phosphate <=> Glycerol. ATP + Glycerol <=> ADP + sn-Glycerol 3-phosphate (R00847, EC 2.7.1.30). Catalysed by glycerol kinase: glpK (HL652_07085), glpK (HL652_10825).
  sn-Glycerol 3-phosphate <=> Glycerone phosphate. sn-Glycerol 3-phosphate + FAD <=> Glycerone phosphate + FADH2 (R00848, EC 1.1.5.3). Catalysed by glycerol-3-phosphate dehydrogenase: HL652_01500, HL652_10835.
  Acylglycerone phosphate <=> O-Alkylglycerone phosphate. Acylglycerone phosphate + Long-chain alcohol <=> O-Alkylglycerone phosphate + Long-chain acid anion (R04311, EC 2.5.1.26). Catalysed by alkyldihydroxyacetonephosphate synthase: HL652_06050.
  1,2-Diacyl-sn-glycerol <=> Phosphatidate. ATP + 1,2-Diacyl-sn-glycerol <=> ADP + Phosphatidate (R02240, EC 2.7.1.107). Catalysed by diacylglycerol kinase (ATP): HL652_05785, HL652_11000, HL652_20525.
  N-Acetyl-D-glucosamine 6-phosphate <=> D-Glucosamine 6-phosphate. N-Acetyl-D-glucosamine 6-phosphate + H2O <=> D-Glucosamine 6-phosphate + Acetate (R02059, EC 3.5.1.25). Catalysed by N-acetylglucosamine-6-phosphate deacetylase: nagA (HL652_01620).
  N-Acetyl-D-glucosamine 6-phosphate <=> N-Acetyl-D-mannosamine 6-phosphate (R02087, EC 5.1.3.9). Catalysed by N-acylglucosamine-6-phosphate 2-epimerase: HL652_20455.
  3-(Methylthio)propanoate <=> 1,2-Dihydroxy-5-(methylthio)pent-1-en-3-one. 1,2-Dihydroxy-5-(methylthio)pent-1-en-3-one + Oxygen <=> 3-(Methylthio)propanoate + Formate + CO (R07363, EC 1.13.11.53). Catalysed by 1,2-dihydroxy-3-keto-5-methylthiopentene dioxygenase: HL652_00465.
  Lactosylceramide <=> Globotriaosylceramide. H2O + Globotriaosylceramide <=> D-Galactose + Lactosylceramide (R05961, EC 3.2.1.22). Catalysed by alpha-galactosidase: melA.
